A KEGG organism pathway
Organism: Lacticaseibacillus paracasei subsp. paracasei 8700:2 (Prokaryotes > Bacteria > Bacilli > Lacticaseibacillus)
Genes are placed on KEGG's reference pathway by orthology. The organism may not use every step.

[Genes]
LBPG_01690: D-alanine-D-alanine ligase [K01921; EC 6.3.2.4]
LBPG_01122: alanine racemase [K01775; EC 5.1.1.1]
LBPG_01125: UDP-N-acetylmuramoyl-tripeptide-D-alanyl-D-alanine ligase [K01929; EC 6.3.2.10]
LBPG_00557: phospho-N-acetylmuramoyl-pentapeptide-transferase [K01000; EC 2.7.8.13]
LBPG_00555: acetylglucosaminyltransferase [K02563; EC 2.4.1.227]

This pathway is Vancomycin resistance - Lacticaseibacillus paracasei subsp. paracasei 8700:2.
KEGG pathway lpi01502
Class: Human Diseases > Drug resistance: antimicrobial
